Gut microbiome atlas model msp_0839: Reactions with no subsystem (part 1 of 2)
Organism: [Clostridium] sp. CAG:964 (metagenomic species pangenome msp_0839)
324 reactions.

1. Raffinose:raffinose alpha-D-galactosyltransferase (rxn00031), EC 2.4.1.166
   2 Melitose ⇌ Sucrose + 1F-alpha-D-Galactosylraffinose  (cytosol)

2. CoA:NAD+ oxidoreductase (rxn00067), EC 1.8.1.14
   NADH + H+ + CoA-disulfide → NAD + 2 CoA  (cytosol)

3. Triphosphate phosphohydrolase (rxn00106), EC 3.6.1.25, 3.6.1.1
   Phosphate + PPi → H2O + Triphosphate  (cytosol)

4. ATP:polyphosphate phosphotransferase (rxn00104), EC 2.7.4.1
   ADP + H+ + Triphosphate → ATP + PPi  (cytosol)

5. adenylate kinase (Inorganic triphosphate) (rxn10052), EC 2.7.4.3
   AMP + H+ + Triphosphate ⇌ ADP + PPi  (cytosol)

6. Adenosine 3',5'-bisphosphate 3'(2')-phosphohydrolase (rxn00137), EC 3.1.3.7
   H2O + Adenosine 3-5-bisphosphate → Phosphate + AMP + H+  (cytosol)

7. D-Mannitol-1-phosphate:NAD+ 5-oxidoreductase (rxn00546), EC 1.1.1.17
   NAD + D-mannitol-1-phosphate ⇌ NADH + H+ + D-fructose-6-phosphate  (cytosol)

8. Pyrophosphate:D-fructose-6-phosphate 1-phosphotransferase (rxn00551), EC 2.7.1.90
   PPi + D-fructose-6-phosphate → Phosphate + H+ + D-fructose-1,6-bisphosphate  (cytosol)

9. CTP:D-fructose-6-phosphate 1-phosphotransferase (rxn00554), EC 2.7.1.11
   CTP + D-fructose-6-phosphate → CDP + D-fructose-1,6-bisphosphate  (cytosol)

10. CTP:pyruvate O2-phosphotransferase (rxn00411), EC 2.7.1.40
   Phosphoenolpyruvate + CDP → Pyruvate + CTP  (cytosol)

11. 2-Acetolactate pyruvate-lyase (carboxylating) (rxn02185), EC 2.2.1.6
   TPP + ALCTT ⇌ Pyruvate + 2-Hydroxyethyl-ThPP  (cytosol)

12. rxn05938, EC 1.2.7.1
   CoA + Pyruvate + Oxidizedferredoxin → CO2 + Acetyl-CoA + H+ + Reducedferredoxin  (cytosol)

13. Acetyl-CoA:maltose O-acetyltransferase (rxn01133), EC 2.3.1.79
   Acetyl-CoA + Maltose → CoA + Acetyl-maltose  (cytosol)

14. (E)-Glutaconate CoA-transferase (rxn02740), EC 2.8.3.12
   Acetyl-CoA + Glutaconic acid ⇌ Acetate + Glutaconyl-1-CoA  (cytosol)

15. O-Acetylhomoserine succinate-lyase (adding cysteine) (rxn03382), EC 2.5.1.48
   Selenocysteine + O-Acetylhomoserine ⇌ Acetate + H+ + Selenocystathionine  (cytosol)

16. Selenocystathionine Lysteine-lyase (deaminating) (rxn03374), EC 4.4.1.1
   H2O + Selenocystathionine ⇌ NH3 + 2-Oxobutyrate + Selenocysteine  (cytosol)

17. (S)-2-Aceto-2-hydroxybutanoate pyruvate-lyase (carboxylating) (rxn03194), EC 2.2.1.6
   2-Oxobutyrate + 2-Hydroxyethyl-ThPP → TPP + 2-Aceto-2-hydroxybutanoate  (cytosol)

18. D-xylulose-5-phosphate:thiamin diphosphate (rxn04676), EC 2.2.1.1, 2.2.1.3
   TPP + D-Xylulose5-phosphate ⇌ Glyceraldehyde3-phosphate + 2-(1,2-Dihydroxyethyl)-TPP  (cytosol)

19. D-Sedoheptulose-7-phosphate:thiamin diphosphate (rxn04678), EC 2.2.1.1
   TPP + Sedoheptulose7-phosphate ⇌ ribose-5-phosphate + 2-(1,2-Dihydroxyethyl)-TPP  (cytosol)

20. Biomass_Bacteria
   54.613 H2O + 59.98 ATP + 0.001787 NAD + 4.5e-05 NADH + 0.000335 NADPH + 0.000112 NADP + 0.000168 CoA + 0.01128 NH3 + 0.000223 FAD + 0.000223 Pyridoxal phosphate + 0.000223 S-Adenosyl-L-methionine + 0.000279 Acetyl-CoA + 0.2557 L-Glutamate + 0.000223 Heme + 0.003008 Mn2+ + 0.5953 Glycine + 0.003008 Zn2+ + 0.4991 L-Alanine + 0.2091 GTP + 0.3334 L-Lysine + 0.2342 L-Aspartate + 0.000223 GSH + 0.00376 Sulfate + 0.2874 L-Arginine + 0.1298 CTP + 0.2557 L-Glutamine + 0.2097 L-Serine + 0.000223 TPP + 0.003008 Cu2+ + 0.1493 L-Methionine + 0.1401 UTP + 0.004512 Ca2+ + 0.05523 L-Tryptophan + 0.18 L-Phenylalanine + 0.134 L-Tyrosine + 3.1e-05 Malonyl-CoA + 9.8e-05 Succinyl-CoA + 0.08899 L-Cysteine + 0.000223 Tetrahydrofolate + 0.004512 Cl- + 0.4378 L-Leucine + 0.02481 dATP + 0.03327 Putrescine + 0.0921 L-Histidine + 0.000223 5-10-Methylenetetrahydrofolate + 0.2148 L-Proline + 0.2342 L-Asparagine + 0.003008 Co2+ + 0.4119 L-Valine + 0.2465 L-Threonine + 0.000223 10-Formyltetrahydrofolate + 0.000223 Chorismate + 0.000223 Riboflavin + 0.02561 dGTP + 0.007519 Mg + 0.006744 Spermidine + 0.2823 L-Isoleucine + 0.000223 5-Methyltetrahydrofolate + 0.02561 dCTP + 0.02481 TTP + 0.000223 Siroheme + 5.5e-05 Bactoprenyl diphosphate + 0.006767 Fe2+ + 0.006767 fe3 + 0.001345 two linked disacharide tripeptide murein units (uncrosslinked, middle of chain) + 0.000605 two disacharide linked murein units, tripeptide crosslinked tetrapeptide (A2pm->D-ala) (middle of chain) + 0.005381 two linked disacharide tetrapeptide murein units (uncrosslinked, middle of chain) + 0.005448 two disacharide linked murein units, tetrapeptide corsslinked tetrapeptide (A2pm->D-ala) (middle of chain) + 0.000673 three disacharide linked murein units (tetrapeptide crosslinked tetrapeptide (A2pm->D-ala) & tetrapeptide corsslinked tetrapeptide (A2pm->D-ala)) (middle of chain) → 59.81 ADP + 58.8062 Phosphate + 0.7498 PPi + 59.81 H+ + Biomass  (cytosol)

21. 2-oxobutanoate:ferredoxin 2-oxidoreductase (CoA-propionylating) (rxn05940), EC 1.2.7.1, 1.2.7.2
   CoA + 2-Oxobutyrate + Oxidizedferredoxin ⇌ CO2 + H+ + Propionyl-CoA + Reducedferredoxin  (cytosol)

22. L-Glutamate:ferredoxin oxidoreductase (transaminating) (rxn05760), EC 1.4.7.1
   2 L-Glutamate + Oxidizedferredoxin ⇌ 2-Oxoglutarate + L-Glutamine + 2 H+ + Reducedferredoxin  (cytosol)

23. Oxalosuccinate:NADP+ oxidoreductase (decarboxylating) (rxn05794), EC 1.1.1.42
   NADPH + CO2 + 2-Oxoglutarate → NADP + 2 H+ + Oxalosuccinate  (cytosol)

24. 2-oxoglutarate synthase (rev) (rxn05939), EC 1.2.7.3
   CO2 + H+ + Succinyl-CoA + Reducedferredoxin ⇌ CoA + 2-Oxoglutarate + Oxidizedferredoxin  (cytosol)

25. rxn11732, EC 1.1.1.95
   NADH + 2-Oxoglutarate + H+ → NAD + 2-Hydroxyglutarate  (cytosol)

26. Reduced ferredoxin:H+ oxidoreductase (rxn05759), EC 1.12.7.2
   2 Oxidizedferredoxin + H2 → 2 H+ + 2 Reducedferredoxin  (cytosol)

27. Hydrogen-sulfide:ferredoxin oxidoreductase (rxn05902), EC 1.8.7.1
   7 H+ + Sulfite + 3 Reducedferredoxin → 3 H2O + H2S + 3 Oxidizedferredoxin  (cytosol)

28. Ferredoxin:NADP+ oxidoreductase (rxn05937), EC 1.18.1.2
   NADP + H+ + Reducedferredoxin ⇌ NADPH + Oxidizedferredoxin  (cytosol)

29. Hydrogen-sulfide:ferredoxin oxidoreductase (rxn11987), EC 1.8.7.1
   3 H2O + Selenide + 6 Oxidizedferredoxin ⇌ 6 H+ + Selenite + 6 Reducedferredoxin  (cytosol)

30. AMP,sulfite:(acceptor) oxidoreductase (rxn03371), EC 1.8.99.2
   AMP + Cytochrome c3+ + Selenite → 2 H+ + Cytochrome c2+ + Adenylylselenate  (cytosol)

31. AMP,sulfite:(acceptor) oxidoreductase (rxn13994), EC 1.8.99.2
   2 Cytochrome c2+ + Adenylylselenate → AMP + 2 Cytochrome c3+ + Selenite  (cytosol)

32. ATP:adenylylsulfate 3'-phosphotransferase (rxn03372), EC 2.7.1.25
   ATP + Adenylylselenate ⇌ ADP + H+ + 3'-Phosphoadenylylselenate  (cytosol)

33. Acyl-CoA:beta-D-galactoside 6-acetyltransferase (rxn06190), EC 2.3.1.18
   Acetyl-CoA + beta-D-Galactoside → CoA + 6-Acetyl-beta-D-galactoside  (cytosol)

34. Acetyl-CoA:2-deoxystreptamine-antibiotic N3'-acetyltransferase (rxn06660), EC 2.3.1.81
   Acetyl-CoA + 2-Deoxystreptamine antibiotic → CoA + N3'-Acetyl-2-deoxystreptamine antibiotic  (cytosol)

35. Acetyl-CoA:carbon-dioxide ligase (ADP-forming) (rxn06673), EC 6.4.1.2
   Acetyl-CoA + Carboxybiotin-carboxyl-carrier protein → Malonyl-CoA + Holo-[carboxylase]  (cytosol)

36. biotin-carboxyl-carrier-protein:carbon-dioxide ligase (ADP-forming) (rxn06672), EC 6.3.4.14
   ATP + H2CO3 + Holo-[carboxylase] ⇌ ADP + Phosphate + H+ + Carboxybiotin-carboxyl-carrier protein  (cytosol)

37. D-glucose O-acetyltransferase (rxn08607), EC 2.3.1.79
   Acetyl-CoA + D-Glucose → CoA + 6-Acetyl-D-glucose  (cytosol)

38. Spermidine acetyltransferase (N8) (rxn09265), EC 2.3.1.57
   Acetyl-CoA + Spermidine → CoA + H+ + N8-Acetylspermidine  (cytosol)

39. Spermidine acetyltransferase (spermine) (rxn09949), EC 2.3.1.57
   2 Acetyl-CoA + Spermine → 2 CoA + 2 H+ + N1,N12-Diacetylspermine  (cytosol)

40. Acetyl-CoA:histone acetyltransferase (rxn11984), EC 2.3.1.48
   Acetyl-CoA + Histone-L-lysine → CoA + Acetylhistone  (cytosol)

41. acetyl-CoA:phosphinothricin N-acetyltransferase (rxn14279), EC 2.3.1.183
   Acetyl-CoA + Phosphinothricin ⇌ CoA + N-Acetylphinothricin  (cytosol)

42. Phosphoenolpyruvate:protein-L-histidine N-pros-phosphotransferase (rxn06200), EC 2.7.3.9
   Pyruvate + H+ + Protein N-pros-phosphohistidine → Phosphoenolpyruvate + Protein histidine  (cytosol)

43. UTP:pyruvate O2-phosphotransferase (rxn00460), EC 2.7.1.40
   UDP + Phosphoenolpyruvate → Pyruvate + UTP  (cytosol)

44. PDH2 (rxn10951), EC 1.2.7.1
   CoA + Pyruvate + FMN + H+ → CO2 + Acetyl-CoA + FMNH2  (cytosol)

45. TMDSf (rxn11007), EC 2.1.1.45
   5-10-Methylenetetrahydrofolate + dUMP + FMNH2 ⇌ FMN + Tetrahydrofolate + dTMP  (cytosol)

46. rxn90004, EC 2.7.1.40
   Pyruvate + dCTP ⇌ Phosphoenolpyruvate + dCDP  (cytosol)

47. ITP:pyruvate O2-phosphotransferase (rxn00517), EC 2.7.1.40
   Phosphoenolpyruvate + IDP → Pyruvate + ITP  (cytosol)

48. rxn90005, EC 2.7.1.40
   Pyruvate + TTP ⇌ Phosphoenolpyruvate + dTDP  (cytosol)

49. ITP:D-fructose-6-phosphate 1-phosphotransferase (rxn00557), EC 2.7.1.11
   ITP + D-fructose-6-phosphate → IDP + D-fructose-1,6-bisphosphate  (cytosol)

50. adentylate kinase (ITP) (rxn08067), EC 2.7.4.3
   AMP + ITP ⇌ ADP + IDP  (cytosol)

51. ITP:Sedoheptulose 7-phosphate 1-phosphotransferase (rxn01348), EC 2.7.1.11
   ITP + Sedoheptulose7-phosphate → IDP + Sedoheptulose 1,7-bisphosphate  (cytosol)

52. UTP:D-fructose-6-phosphate 1-phosphotransferase (rxn00556), EC 2.7.1.11
   UTP + D-fructose-6-phosphate → UDP + D-fructose-1,6-bisphosphate  (cytosol)

53. UTP:Sedoheptulose 7-phosphate 1-phosphotransferase (rxn01347), EC 2.7.1.11
   UTP + Sedoheptulose7-phosphate → UDP + Sedoheptulose 1,7-bisphosphate  (cytosol)

54. UDP-N-acetylglucosamine diphosphorylase (rxn09486), EC 2.7.7.23
   UTP + N-Acetyl-D-glucosamine1-phosphate ⇌ PPi + UDP-N-acetyl-D-galactosamine  (cytosol)

55. UDP-N-acetyl-D-galactosamine:D-glucuronyl-N-acetyl-1,3-beta-D- (rxn06741), EC 2.4.1.175
   UDP-N-acetyl-D-galactosamine + D-Glucuronyl-N-acetyl-1,3-beta-D-galactosaminylproteoglycan ⇌ UDP + N-Acetyl-beta-D-galactosaminyl-1,4-beta-D-glucuronyl-N-acetyl-1,3- beta-D-galactosaminylproteoglycan  (cytosol)

56. UDP-N-acetyl-D-galactosamine pyrophosphohydrolase (periplasm) (rxn09340), EC 3.6.1.45
   H2O + UDP-N-acetyl-D-galactosamine → UMP + N-Acetyl-D-galactosamine 1-phosphate  (cytosol)

57. UDPMurAc(oyl-L-Ala-D-gamma-Glu-L-Lys-D-Ala-D-Ala):undecaprenyl- (rxn03902), EC 2.7.8.13
   Undecaprenylphosphate + UDP-N-acetylmuramoyl-L-alanyl-D-glutamyl-L-lysyl-D-alanyl-D-alanine ⇌ UMP + N-acetylmuramoyl-L-alanyl-D-glutamyl-L-lysyl-D-alanyl-D-alanine-diphosphoundecaprenol  (cytosol)

58. UDP-N-acetylglucosamine-N-acetylmuramyl-(pentapeptide)pyrophosphoryl-undecaprenol N-acetylglucosamine transferase (rxn03405), EC 2.4.1.227
   UDP-N-acetylglucosamine + N-acetylmuramoyl-L-alanyl-D-glutamyl-L-lysyl-D-alanyl-D-alanine-diphosphoundecaprenol ⇌ UDP + Undecaprenyl-diphospho-N-acetylmuramoyl-(N-acetylglucosamine)-L-alanyl-D-glutamyl-L-lysyl-D-alanyl-D-alanine  (cytosol)

59. Undecaprenyl-diphospho-N-acetylmuramoyl-(N-acetylglucosamine)- (rxn03406), EC 6.3.1.2
   ATP + NH3 + Undecaprenyl-diphospho-N-acetylmuramoyl-(N-acetylglucosamine)-L-alanyl-D-glutamyl-L-lysyl-D-alanyl-D-alanine → ADP + Phosphate + H+ + Undecaprenyl-diphospho-N-acetylmuramoyl-(N-acetylglucosamine)-L-alanyl-D-glutaminyl-L-lysyl-D-alanyl-D-alanine  (cytosol)

60. CTP:Sedoheptulose 7-phosphate 1-phosphotransferase (rxn01346), EC 2.7.1.11
   CTP + Sedoheptulose7-phosphate → CDP + Sedoheptulose 1,7-bisphosphate  (cytosol)

61. CTP:N-acylneuraminate cytidylyltransferase (rxn01892), EC 2.7.7.43
   CTP + N-Acylneuraminate → PPi + CMP-N-acylneuraminate  (cytosol)

62. CDP-diacylglycerol synthetase (n-C12:0) (rxn08306), EC 2.7.7.41
   CTP + 1,2-didodecanoyl-sn-glycerol 3-phosphate ⇌ PPi + CDP-1,2-didodecanoylglycerol  (cytosol)

63. Phosphatidylglycerol synthase (n-C12:0) (rxn09108), EC 2.7.8.5
   Glycerol-3-phosphate + CDP-1,2-didodecanoylglycerol ⇌ CMP + Phosphatidylglycerophosphate didodecanoyl  (cytosol)

64. CDP-diacylglycerol synthetase (n-C14:0) (rxn08307), EC 2.7.7.41
   CTP + 1,2-ditetradecanoyl-sn-glycerol 3-phosphate ⇌ PPi + CDP-1,2-ditetradecanoylglycerol  (cytosol)

65. Phosphatidylglycerol synthase (n-C14:0) (rxn09109), EC 2.7.8.5
   Glycerol-3-phosphate + CDP-1,2-ditetradecanoylglycerol ⇌ CMP + Phosphatidylglycerophosphate ditetradecanoyl  (cytosol)

66. CDP-diacylglycerol synthetase (n-C14:1) (rxn08308), EC 2.7.7.41
   CTP + 1,2-ditetradec-7-enoyl-sn-glycerol 3-phosphate ⇌ PPi + CDP-1,2-ditetradec-7-enoylglycerol  (cytosol)

67. Phosphatidylglycerol synthase (n-C14:1) (rxn09110), EC 2.7.8.5
   Glycerol-3-phosphate + CDP-1,2-ditetradec-7-enoylglycerol ⇌ CMP + Phosphatidylglycerophosphate ditetradec-7-enoyl  (cytosol)

68. CDP-diacylglycerol synthetase (n-C16:0) (rxn08309), EC 2.7.7.41
   CTP + 1,2-dihexadecanoyl-sn-glycerol 3-phosphate ⇌ PPi + CDP-1,2-dihexadecanoylglycerol  (cytosol)

69. Phosphatidylglycerol synthase (n-C16:0) (rxn09111), EC 2.7.8.5
   Glycerol-3-phosphate + CDP-1,2-dihexadecanoylglycerol → CMP + Phosphatidylglycerophosphate dihexadecanoyl  (cytosol)

70. CDP-diacylglycerol synthetase (n-C16:1) (rxn08310), EC 2.7.7.41
   CTP + 1,2-dihexadec-9-enoyl-sn-glycerol 3-phosphate ⇌ PPi + CDP-1,2-dihexadec-9-enoylglycerol  (cytosol)

71. Phosphatidylglycerol synthase (n-C16:1) (rxn09112), EC 2.7.8.5
   Glycerol-3-phosphate + CDP-1,2-dihexadec-9-enoylglycerol ⇌ CMP + Phosphatidylglycerophosphate dihexadec-9-enoyl  (cytosol)

72. CDP-diacylglycerol synthetase (n-C18:0) (rxn08311), EC 2.7.7.41
   CTP + 1,2-dioctadecanoyl-sn-glycerol 3-phosphate ⇌ PPi + CDP-1,2-dioctadecanoylglycerol  (cytosol)

73. Phosphatidylglycerol synthase (n-C18:0) (rxn09113), EC 2.7.8.5
   Glycerol-3-phosphate + CDP-1,2-dioctadecanoylglycerol ⇌ CMP + Phosphatidylglycerophosphate dioctadecanoyl  (cytosol)

74. CDP-diacylglycerol synthetase (n-C18:1) (rxn08312), EC 2.7.7.41
   CTP + 1,2-dioctadec-11-enoyl-sn-glycerol 3-phosphate ⇌ PPi + CDP-1,2-dioctadec-11-enoylglycerol  (cytosol)

75. Phosphatidylglycerol synthase (n-C18:1) (rxn09114), EC 2.7.8.5
   Glycerol-3-phosphate + CDP-1,2-dioctadec-11-enoylglycerol ⇌ CMP + Phosphatidylglycerophosphate dioctadec-11-enoyl  (cytosol)

76. ribonucleoside-triphosphate reductase (CTP) (flavodoxin) (rxn09237)
   CTP + flavodoxin (reduced) ⇌ H2O + dCTP + flavodoxin (oxidized)  (cytosol)

77. flavodoxin reductase (NADPH) (rxn08519), EC 1.18.1.2
   NADPH + H+ + flavodoxin (oxidized) ⇌ NADP + flavodoxin (reduced)  (cytosol)

78. ribonucleoside-triphosphate reductase (ATP) (flavodoxin) (rxn09235)
   ATP + flavodoxin (reduced) ⇌ H2O + dATP + flavodoxin (oxidized)  (cytosol)

79. rxn90003, EC 2.7.2.3
   H+ + dATP + 3-Phosphoglycerate ⇌ dADP + 1,3-Bisphospho-D-glycerate  (cytosol)

80. rxn90002, EC 2.7.2.3
   H+ + 3-Phosphoglycerate + dGTP ⇌ 1,3-Bisphospho-D-glycerate + dGDP  (cytosol)

81. mevalonate kinase (ctp) (rxn09616), EC 2.7.1.36
   CTP + Mevalonic acid → CDP + 5-phosphomevalonate  (cytosol)

82. phosphopantothenate-cysteine ligase (rxn10003), EC 6.3.2.5
   CTP + L-Cysteine + 4-phosphopantothenate → Phosphate + H+ + CDP + (R)-4'-Phosphopantothenoyl-L-cysteine  (cytosol)

83. isoheptadecanoyl-phosphatidate cytidylyltransferase (rxn10220), EC 2.7.7.41
   CTP + 1,2-diisoheptadecanoyl-sn-glycerol 3-phosphate ⇌ PPi + CDP-1,2-diisoheptadecanoylglycerol  (cytosol)

84. isoheptadecanoyl-CDPdiacylglycerol:sn-glycerol-3-phosphate 3-phosphatidyltransferase (rxn10259), EC 2.7.8.5
   Glycerol-3-phosphate + CDP-1,2-diisoheptadecanoylglycerol → CMP + Diisoheptadecanoylphosphatidylglycerophosphate  (cytosol)

85. anteisoheptadecanoyl-phosphatidate cytidylyltransferase (rxn10221), EC 2.7.7.41
   CTP + 1,2-dianteisoheptadecanoyl-sn-glycerol 3-phosphate ⇌ PPi + CDP-1,2-dianteisoheptadecanoylglycerol  (cytosol)

86. anteisoheptadecanoyl-CDPdiacylglycerol:sn-glycerol-3-phosphate 3-phosphatidyltransferase (rxn10260), EC 2.7.8.5
   Glycerol-3-phosphate + CDP-1,2-dianteisoheptadecanoylglycerol → CMP + Dianteisoheptadecanoylphosphatidylglycerophosphate  (cytosol)

87. isotetradecanoyl-phosphatidate cytidylyltransferase (rxn10222), EC 2.7.7.41
   CTP + 1,2-diisotetradecanoyl-sn-glycerol 3-phosphate ⇌ PPi + CDP-1,2-diisotetradecanoylglycerol  (cytosol)

88. isotetradecanoyl-CDPdiacylglycerol:sn-glycerol-3-phosphate 3-phosphatidyltransferase (rxn10261), EC 2.7.8.5
   Glycerol-3-phosphate + CDP-1,2-diisotetradecanoylglycerol → CMP + Diisotetradecanoylphosphatidylglycerophosphate  (cytosol)

89. isopentadecanoyl-phosphatidate cytidylyltransferase (rxn10223), EC 2.7.7.41
   CTP + 1,2-diisopentadecanoyl-sn-glycerol 3-phosphate ⇌ PPi + CDP-1,2-diisopentadecanoylglycerol  (cytosol)

90. isopentadecanoyl-CDPdiacylglycerol:sn-glycerol-3-phosphate 3-phosphatidyltransferase (rxn10262), EC 2.7.8.5
   Glycerol-3-phosphate + CDP-1,2-diisopentadecanoylglycerol → CMP + Diisopentadecanoylphosphatidylglycerophosphate  (cytosol)

91. anteisopentadecanoyl-phosphatidate cytidylyltransferase (rxn10224), EC 2.7.7.41
   CTP + 1,2-dianteisopentadecanoyl-sn-glycerol 3-phosphate ⇌ PPi + CDP-1,2-dianteisopentadecanoylglycerol  (cytosol)

92. anteisopentadecanoyl-CDPdiacylglycerol:sn-glycerol-3-phosphate 3-phosphatidyltransferase (rxn10263), EC 2.7.8.5
   Glycerol-3-phosphate + CDP-1,2-dianteisopentadecanoylglycerol → CMP + Dianteisopentadecanoylphosphatidylglycerophosphate  (cytosol)

93. isohexadecanoyl-phosphatidate cytidylyltransferase (rxn10225), EC 2.7.7.41
   CTP + 1,2-diisohexadecanoyl-sn-glycerol 3-phosphate ⇌ PPi + CDP-1,2-diisohexadecanoylglycerol  (cytosol)

94. isohexadecanoyl-CDPdiacylglycerol:sn-glycerol-3-phosphate 3-phosphatidyltransferase (rxn10264), EC 2.7.8.5
   Glycerol-3-phosphate + CDP-1,2-diisohexadecanoylglycerol → CMP + Diisohexadecanoylphosphatidylglycerophosphate  (cytosol)

95. D-Glucose-6-phosphate ketol-isomerase (rxn00558), EC 5.3.1.9
   D-glucose-6-phosphate ⇌ D-fructose-6-phosphate  (cytosol)

96. trans-1,2-dihydrobenzene-1,2-diol:NADP+ oxidoreductase (rxn00585), EC 1.3.1.20
   NADP + trans-1,2-Dihydrobenzene-1,2-diol → NADPH + H+ + Catechol  (cytosol)

97. 2-Methylpropanoyl-CoA CoA-carbonylmutase (rxn00877), EC 5.4.99.13
   Isobutyryl-CoA ⇌ Butyryl-CoA  (cytosol)

98. 5-Methyltetrahyfrofolate:(acceptor) oxidoreductase (rxn00909), EC 1.5.1.20, 1.7.99.5
   5-10-Methylenetetrahydrofolate + FADH2 ⇌ FAD + 5-Methyltetrahydrofolate  (cytosol)

99. S-(5-deoxy-D-ribos-5-yl)-L-homocysteine homocysteine-lyase (rxn00955), EC 4.4.1.21
   H2O + S-Ribosylhomocysteine → D-Ribose + Homocysteine  (cytosol)

100. citrate hydro-lyase (rxn00973), EC 4.2.1.3
   Citrate ⇌ Isocitrate  (cytosol)

101. 10-Formyltetrahydrofolate:L-glutamate ligase (ADP-forming) (rxn01210), EC 6.3.2.12, 6.3.2.17
   ATP + L-Glutamate + 10-Formyltetrahydrofolate → ADP + Phosphate + H+ + 10-Formyl-THF-L-glutamate  (cytosol)

102. 10-Formyltetrahydrofolyl L-glutamate:L-glutamate gamma-ligase (rxn06882), EC 6.3.2.17
   ATP + L-Glutamate + 10-Formyl-THF-L-glutamate → ADP + Phosphate + H+ + 10-Formyl-THF-polyglutamate  (cytosol)

103. Lactose 6-phosphate galactohydrolase (rxn01228), EC 3.2.1.23
   H2O + Lactose-6-phosphate → Phosphate + H+ + LACT  (cytosol)

104. Lactose galactohydrolase (rxn00816), EC 3.2.1.108, 3.2.1.23
   H2O + LACT → D-Glucose + Galactose  (cytosol)

105. Amylomaltase (maltohexaose) (rxn08129), EC 2.4.1.25
   Maltose + Maltohexaose ⇌ D-Glucose + Maltoheptaose  (cytosol)

106. Glucokinase (rxn09502), EC 2.7.1.2
   ATP + D-Glucose → ADP + beta-D-Glucose 6-phosphate  (cytosol)

107. beta-glucosidase (methyl-alpha-D-glucoside) (rxn09978), EC 3.2.1.21
   H2O + alpha-Methyl-D-glucoside ⇌ D-Glucose + Methanol  (cytosol)

108. beta-glucosidase (rxn09979), EC 3.2.1.21
   H2O + beta-Methylglucoside ⇌ D-Glucose + Methanol  (cytosol)

109. Protein-L-glutamate-O4-methyl-ester acylhydrolase (rxn06196), EC 3.1.1.61
   H2O + Protein glutamate methyl ester ⇌ H+ + Methanol + Protein glutamate  (cytosol)

110. S-Adenosyl-L-methionine:protein-L-glutamate O-methyltransferase (rxn06195), EC 2.1.1.80
   S-Adenosyl-L-methionine + Protein glutamate → S-Adenosyl-homocysteine + Protein glutamate methyl ester  (cytosol)

111. S-Adenosyl-L-methionine:uroporphyrin-III C-methyltransferase (rxn02776), EC 2.1.1.107
   2 S-Adenosyl-L-methionine + 2 H+ + Uroporphyrin III ⇌ 2 S-Adenosyl-homocysteine + Sirohydrochlorin  (cytosol)

112. uroporphyrinogen methyltransferase (rxn09557), EC 2.1.1.107
   2 S-Adenosyl-L-methionine + UroporphyrinogenIII ⇌ 2 S-Adenosyl-homocysteine + 4 H+ + Sirohydrochlorin  (cytosol)

113. sirohydrochlorin ferrochelatase (rxn12221)
   Fe2+ + Sirohydrochlorin ⇌ 2 H+ + Siroheme  (cytosol)

114. aldose-1-epimerase (rxn08582), EC 5.1.3.3
   beta D-Galactose ⇌ Galactose  (cytosol)

115. N-Acyl-O-acetylneuraminate O-acetylesterase (rxn01321), EC 3.1.1.53
   H2O + N-Acetyl-O-acetylneuraminate → Acetate + H+ + Neu5Ac  (cytosol)

116. 3-Hydroxy-2-methylpropanoate:NAD+ oxidoreductase (rxn01480), EC 1.1.1.31, 1.1.1.35
   NADH + H+ + 3-Oxo-2-methylpropanoate → NAD + 3-Hydroxyisobutyrate  (cytosol)

117. Pyrimidine-5'-nucleotide phosphoribo(deoxyribo)hydrolase (rxn01562), EC 3.2.2.10
   H2O + Pyrimidine 5'-nucleotide → 3 H+ + ribose-5-phosphate + Pyrimidine  (cytosol)

118. ATP:streptomycin 3''-adenylyltransferase (rxn01594), EC 2.7.7.47
   ATP + Streptomycin → PPi + 3''-Adenylylstreptomycin  (cytosol)

119. Purine nucleoside:orthophosphate ribosyltransferase (rxn01684), EC 2.4.2.1
   Phosphate + H+ + Nebularine ⇌ Purine + Ribose 1-phosphate  (cytosol)

120. Shikimate:NADP+ 5-oxidoreductase (rxn01741), EC 1.1.1.25
   NADPH + H+ + 5-Dehydroshikimate → NADP + Shikimate  (cytosol)

121. D-O-Phosphoserine phosphohydrolase (rxn02046), EC 3.1.3.3
   H2O + D-O-Phosphoserine → Phosphate + H+ + D-Serine  (cytosol)

122. dTDPglucose 4-epimerase (rxn02138), EC 5.1.3.2
   dTDPglucose ⇌ dTDP-galactose  (cytosol)

123. 2-Acetolactate methylmutase (rxn02187), EC 5.4.99.3, 1.1.1.86
   2-Oxo-3-hydroxyisovalerate → ALCTT  (cytosol)

124. Galactosylglycerol galactohydrolase (rxn02581), EC 3.2.1.23
   H2O + Galactosylglycerol → Glycerol + Galactose  (cytosol)

125. Digalactosylceramide galactohydrolase (rxn02822), EC 3.2.1.22
   H2O + Digalactosylceramide → Galactose + Cerebroside  (cytosol)

126. N-Acetylmuramoyl-Ala amidohydrolase (rxn02875), EC 3.5.1.28
   H2O + N-Acetylmuramoyl-Ala ⇌ L-Alanine + N-Acetyl-D-muramoate  (cytosol)

127. N-Acetylmuramoyl-Ala amidohydrolase (rxn14346), EC 3.5.1.28
   H2O + N-Acetylmuramoyl-Ala ⇌ L-Alanine + N-Acetylmuramate  (cytosol)

128. Trihexosylceramide N-acetylhexosaminohydrolase (rxn02922), EC 3.2.1.52
   H2O + Globoside → N-Acetyl-D-chondrosamine + Trihexosylceramide  (cytosol)

129. 3-Phospho-D-erythronate hydro-lyase (rxn02936), EC 4.2.1.11
   3-Phospho-D-erythronate ⇌ H2O + Phosphoenol-4-deoxy-3-tetrulosonate  (cytosol)

130. (S)-4-Amino-5-oxopentanoate:NADP+ 5-oxidoreductase (rxn02990), EC 1.2.1.41
   NADP + Phosphate + L-Glutamate1-semialdehyde ⇌ NADPH + L-Glutamyl 1-phosphate  (cytosol)

131. Glycoprotein-N-acetyl-D-glucosaminyl-phospho-D-mannose (rxn03036), EC 3.1.4.45
   H2O + Glycoprotein N-acetyl-D-glucosaminyl-phospho-D-mannose → N-Acetyl-D-glucosamine + Glycoprotein phospho-D-mannose  (cytosol)

132. Glycodeoxycholate amidohydrolase (rxn03094), EC 3.5.1.24
   H2O + Glycodeoxycholate ⇌ Glycine + Deoxycholate  (cytosol)

133. thiazole phosphate synthesis (xylulose 5-phosphate), yeast-specific (rxn09631)
   Glycine + H+ + L-Cysteine + D-Xylulose5-phosphate + O-Acetyl-L-homoserine → 3 H2O + CO2 + NH3 + Pyruvate + Acetate + GABA + 4-Methyl-5--2-phosphoethyl-thiazole  (cytosol)

134. Taurodeoxycholate amidohydrolase (rxn03095), EC 3.5.1.24
   H2O + Taurodeoxycholate ⇌ Taurine + Deoxycholate  (cytosol)

135. ATP:L-methione S-adenosyltransferase (rxn03264), EC 2.5.1.6
   H2O + ATP + Selenomethionine ⇌ Phosphate + PPi + Se-Adenosylselenomethionine  (cytosol)

136. rxn03282, EC 1.1.1.1
   NAD + 5beta-Cholestane-3alpha,7alpha,26-triol ⇌ NADH + H+ + 3alpha,7alpha-Dihydroxy-5beta-cholestan-26-al  (cytosol)

137. Se-Adenosylselenohomocysteine hydrolase (rxn03378), EC 3.3.1.1
   H2O + Se-Adenosylselenohomocysteine ⇌ Adenosine + Selenohomocysteine  (cytosol)

138. Bilirubin beta-diglucuronide glucuronosohydrolase (rxn03387), EC 3.2.1.31
   2 H2O + 4 H+ + Bilirubin-bisglucuronoside → 2 Glucuronate + D-Urobilinogen  (cytosol)

139. Bilirubin beta-diglucuronide glucuronosohydrolase (rxn11641), EC 1.-.-.-, 3.2.1.31
   2 H2O + 6 H+ + Bilirubin-bisglucuronoside + Donor ⇌ 2 Glucuronate + D-Urobilinogen + Oxidized donor  (cytosol)

140. Undecaprenyl-diphospho-N-acetylmuramoyl-(N-acetylglucosamine)- (rxn03409), EC 6.3.1.2
   ATP + NH3 + Undecaprenyl-diphospho-N-acetylmuramoyl--N-acetylglucosamine-L-ala-D-glu-meso-2-6-diaminopimeloyl-D-ala-D-ala → ADP + Phosphate + H+ + Undecaprenyl-diphospho-N-acetylmuramoyl-(N-acetylglucosamine)-L-alanyl-D-glutaminyl-meso-2,6-diaminopimeloyl-D-alanyl-D-alanine  (cytosol)

141. Gal-beta1->3GalNAc-beta1->4Gal-beta1->4Glc-beta1->1'Cer (rxn03462), EC 3.2.1.23
   H2O + GA1 → Galactose + GA2  (cytosol)

142. beta-D-Galactosyl-1,4-beta-D-glucosylceramide (rxn02495), EC 3.2.1.52
   H2O + GA2 → N-Acetyl-D-chondrosamine + LacCer  (cytosol)

143. Mercaptoethanol:cyanide sulfurtransferase (rxn03524), EC 2.8.1.2
   HCN + Thioglycol ⇌ H+ + Ethanol + Thiocyanate  (cytosol)

144. rxn03548, EC 1.1.1.1
   trans-3-Chloro-2-propene-1-ol → 2 H+ + 3-Chloroallyl aldehyde  (cytosol)

145. rxn03549, EC 1.1.1.1
   cis-3-Chloro-2-propene-1-ol → 2 H+ + 3-Chloroallyl aldehyde  (cytosol)

146. trans-hexaprenyltranstransferase (rxn03891), EC 2.5.1.30
   Isopentenyldiphosphate + all-trans-Hexaprenyl diphosphate → PPi + all-trans-Heptaprenyl diphosphate  (cytosol)

147. rxn12008, EC 2.5.1.-
   Isopentenyldiphosphate + all-trans-Heptaprenyl diphosphate → PPi + Farnesylfarnesylgeraniol  (cytosol)

148. (E)-octaprenyl-diphosphate:isopentenyl-diphosphate (rxn05028), EC 2.5.1.11
   Isopentenyldiphosphate + Farnesylfarnesylgeraniol → PPi + Solanesyl diphosphate  (cytosol)

149. (E)-nonaprenyl-diphosphate:isopentenyl-diphosphatenonaprenyltranstransferase (rxn14012), EC 2.5.1.-
   Isopentenyldiphosphate + Solanesyl diphosphate → PPi + all trans Decaprenyl diphosphate  (cytosol)

150. di-trans,poly-cis-decaprenyl-diphosphate:isopentenyl-diphosphate (rxn05030), EC 2.5.1.31
   Isopentenyldiphosphate + all trans Decaprenyl diphosphate → PPi + Bactoprenyl diphosphate  (cytosol)

151. murein polymerizing transglycosylase 2 (three linked units) (rxn08958)
   Undecaprenyl-diphospho-N-acetylmuramoyl--N-acetylglucosamine-L-ala-D-glu-meso-2-6-diaminopimeloyl-D-ala-D-ala + two linked disacharide pentapeptide murein units (uncrosslinked, middle of chain) ⇌ Bactoprenyl diphosphate + three linked disacharide pentapeptide murein units (uncrosslinked, middle of chain)  (cytosol)

152. murein crosslinking transpeptidase 1A:(A2pm->D-ala) (periplasm) (rxn08889)
   three linked disacharide pentapeptide murein units (uncrosslinked, middle of chain) ⇌ 2 D-Alanine + three disacharide linked murein units (pentapeptide crosslinked tetrapeptide (A2pm->D-ala) tetrapeptide corsslinked tetrapeptide (A2pm->D-ala)) (middle of chain)  (cytosol)

153. murein D,D-carboxypeptidase (murein5px4p) (periplasm) (rxn08890), EC 3.4.16.4
   H2O + two disacharide linked murein units, pentapeptide crosslinked tetrapeptide (A2pm->D-ala) (middle of chain) ⇌ D-Alanine + two disacharide linked murein units, tetrapeptide corsslinked tetrapeptide (A2pm->D-ala) (middle of chain)  (cytosol)

154. murein D,D-carboxypeptidase (murein5px4px4p) (periplasm) (rxn08891), EC 3.4.16.4
   H2O + three disacharide linked murein units (pentapeptide crosslinked tetrapeptide (A2pm->D-ala) tetrapeptide corsslinked tetrapeptide (A2pm->D-ala)) (middle of chain) ⇌ D-Alanine + three disacharide linked murein units (tetrapeptide crosslinked tetrapeptide (A2pm->D-ala) & tetrapeptide corsslinked tetrapeptide (A2pm->D-ala)) (middle of chain)  (cytosol)

155. murein D,D-carboxypeptidase (murein5p5p) (periplasm) (rxn08892), EC 3.4.16.4
   H2O + two linked disacharide pentapeptide murein units (uncrosslinked, middle of chain) ⇌ D-Alanine + two linked disacharide pentapeptide and tetrapeptide murein units (uncrosslinked, middle of chain)  (cytosol)

156. murein D,D-carboxypeptidase (murein5p4p) (periplasm) (rxn08893), EC 3.4.16.4
   H2O + two linked disacharide pentapeptide and tetrapeptide murein units (uncrosslinked, middle of chain) ⇌ D-Alanine + two linked disacharide tetrapeptide murein units (uncrosslinked, middle of chain)  (cytosol)

157. murein D,D-carboxypeptidase (murein5p3p) (periplasm) (rxn08894), EC 3.4.16.4
   H2O + two linked disacharide pentapeptide and tripeptide murein units (uncrosslinked, middle of chain) ⇌ D-Alanine + two linked disacharide tetrapeptide and tripeptide murein units (uncrosslinked, middle of chain)  (cytosol)

158. murein L,D-carboxypeptidase (murein4p4p) (periplasm) (rxn08927), EC 3.4.17.13
   H2O + two linked disacharide tetrapeptide murein units (uncrosslinked, middle of chain) ⇌ D-Alanine + two linked disacharide tetrapeptide and tripeptide murein units (uncrosslinked, middle of chain)  (cytosol)

159. murein L,D-carboxypeptidase (murein4p3p) (periplasm) (rxn08929), EC 3.4.17.13
   H2O + two linked disacharide tetrapeptide and tripeptide murein units (uncrosslinked, middle of chain) ⇌ D-Alanine + two linked disacharide tripeptide murein units (uncrosslinked, middle of chain)  (cytosol)

160. murein D,D-endopeptidase (murein5px4p) (periplasm) (rxn08897)
   H2O + two disacharide linked murein units, pentapeptide crosslinked tetrapeptide (A2pm->D-ala) (middle of chain) ⇌ two linked disacharide pentapeptide and tetrapeptide murein units (uncrosslinked, middle of chain)  (cytosol)